iJL208 with inactive CHTNDAe (jclachance/iJL208): Pentose Phosphate Pathway
Organism: an organism or community that the file does not name
5 reactions and 5 genes.

- 6-phospho-D-glucono-1,5-lactone + H2O → 6-Phospho-D-gluconate + H+ in the cytosol. 6-phosphogluconolactonase (EC 3.1.1.31), encoded by Mfl031. Closed in the default model.
- alpha-D-Ribose 5-phosphate ⇌ D-Ribulose 5-phosphate in the cytosol. ribose-5-phosphate isomerase (EC 5.3.1.6), encoded by Mfl105.
- D-Ribulose 5-phosphate ⇌ D-Xylulose 5-phosphate in the cytosol. ribulose 5-phosphate 3-epimerase (EC 5.1.3.1), encoded by Mfl223 or Mfl640.
- alpha-D-Ribose 5-phosphate + D-Xylulose 5-phosphate → Glyceraldehyde 3-phosphate + Sedoheptulose 7-phosphate in the cytosol. transketolase (EC 2.2.1.1), encoded by Mfl349. Closed in the default model.
- D-Erythrose 4-phosphate + D-Xylulose 5-phosphate → D-Fructose 6-phosphate + Glyceraldehyde 3-phosphate in the cytosol. transketolase (EC 2.2.1.1), encoded by Mfl349. Closed in the default model.